AGORA2 Providencia alcalifaciens PAL 1: Tyrosine metabolism
Organism: Providencia alcalifaciens PAL 1
13 reactions and 19 genes.
Reactions are grouped by the subsystem they have in other AGORA2 strains.

- (3,4-dihydroxyphenyl)acetate + O2 → 5-Carboxymethyl-2-hydroxymuconate semialdehyde + H+ in the cytoplasm. 3,4-dihydroxyphenylacetate 2,3-dioxygenase (EC 1.13.11.15), encoded by HMPREF1566_RS08650.
- 5-Carboxymethyl-2-hydroxymuconate semialdehyde + H2O + NAD+ → 5-Carboxymethyl-2-hydroxymuconate + 2 H+ + NADH in the cytoplasm. 4 carboxy 2 hydroxymuconate 6 semialdehyde dehydrogenase (EC 1.1.1.312), encoded by HMPREF1566_RS08640 or HMPREF1566_RS08655.
- 5-Carboxymethyl-2-hydroxymuconate ⇌ 5-Carboxy-2-oxohept-3-enedioate in the cytoplasm. 5 carboxymethyl 2 hydroxymuconate delta isomerase (EC 5.3.3.10), encoded by HMPREF1566_RS08645.
- 5-Carboxy-2-oxohept-3-enedioate + H+ → 2-Hydroxyhepta-2-4-dienedioate + CO2 in the cytoplasm. 5 carboxy 2 oxohept 3 enedioate decarboxylation (EC 4.1.1.68), encoded by HMPREF1566_RS08665 or HMPREF1566_RS08660.
- 2-Hydroxyhepta-2-4-dienedioate ⇌ 2-Oxohept-3-ene-1,7-dioate in the cytoplasm. 2-hydroxyhepta-2,4-diene-1,7-dioate isomerase (EC 4.1.1.68), encoded by HMPREF1566_RS08660.
- 2-Oxohept-3-ene-1,7-dioate + H2O → 2,4-Dihydroxyhept-2-enedioate in the cytoplasm. 2-oxo-hept-3-ene-1,7-dioate hydratase (EC 4.2.1.-), encoded by HMPREF1566_RS08630.
- 2,4-Dihydroxyhept-2-enedioate → Pyruvate + Succinic semialdehyde in the cytoplasm. 2,4-dihydroxyhept-2-ene-1,7-dioic acid aldolase (EC 4.1.2.52), encoded by HMPREF1566_RS08625.
- 4-fumarylacetoacetate(2-) + H2O → Acetoacetate + Fumarate + H+ in the cytoplasm. Fumarylacetoacetase (EC 3.7.1.2), encoded by HMPREF1566_RS10565.
- L-Arogenate + NAD+ ⇌ CO2 + NADH + L-tyrosine in the cytoplasm. Arogenate dehydrogenase (NAD+) (EC 1.3.1.43), encoded by HMPREF1566_RS09250.
- S-Adenosyl-L-methionine + NADPH + L-tyrosine ⇌ 5-Deoxyadenosine + H+ + Iminoglycine + L-methionine + NADP+ + p-Cresol in the cytoplasm. 2-iminoacetate synthase, encoded by HMPREF1566_RS14410.
- 2-Oxoglutarate + L-tyrosine ⇌ 3-(4-hydroxyphenyl)pyruvate + L-glutamate in the cytoplasm. Tyrosine Transaminase (EC 2.6.1.1, 2.6.1.5, 2.6.1.57, 2.6.1.9), encoded by HMPREF1566_RS07085 or HMPREF1566_RS04005 or HMPREF1566_RS04090 or HMPREF1566_RS03915 or HMPREF1566_RS11045 or HMPREF1566_RS11045 or HMPREF1566_RS07495 or HMPREF1566_RS02460.
- NAD+ + Prephenate → 3-(4-hydroxyphenyl)pyruvate + CO2 + NADH in the cytoplasm. prephenate dehydrogenase (EC 1.3.1.12), encoded by HMPREF1566_RS09250 or HMPREF1566_RS07185.
- NADP+ + Prephenate → 3-(4-hydroxyphenyl)pyruvate + CO2 + NADPH in the cytoplasm. PrephenateNADP+ oxidoreductase(decarboxylating) (EC 1.3.1.13), encoded by HMPREF1566_RS09250.

Genes: HMPREF1566_RS14410, HMPREF1566_RS08640, HMPREF1566_RS08655, HMPREF1566_RS08665, HMPREF1566_RS08660, HMPREF1566_RS08645, HMPREF1566_RS08625, HMPREF1566_RS08650, HMPREF1566_RS10565, HMPREF1566_RS09250, HMPREF1566_RS08630, HMPREF1566_RS07185, HMPREF1566_RS07085, HMPREF1566_RS04005, HMPREF1566_RS04090, HMPREF1566_RS03915, HMPREF1566_RS11045, HMPREF1566_RS07495, HMPREF1566_RS02460